One subsystem of 380_genome (pavan-kumar-s/community_modelling), a genome-scale metabolic model of an organism or community that the file does not name: 12 reactions and 5 genes.

reaction | equation | compartment | EC | gene rule | PMID
L-Tryptophan:2-oxoglutarate aminotransferase | 2-Oxoglutarate + L-Tryptophan ⇌ L-Glutamate + Indolepyruvate | cytosol | 2.6.1.1, 2.6.1.57, 2.6.1.27 | NODE_11_50737_51885 or NODE_2_281645_282715 or NODE_7_64082_65254 | -
5-Hydroxy-L-tryptophan:2-oxoglutarate aminotransferase | 2-Oxoglutarate + 5-Hydroxy-L-tryptophan ⇌ L-Glutamate + 5-Hydroxyindolepyruvate | cytosol | 2.6.1.1, 2.6.1.57, 2.6.1.27 | NODE_11_50737_51885 or NODE_2_281645_282715 or NODE_7_64082_65254 | -
Indolelactate:NAD+ oxidoreductase | NAD + Indolelactate ⇌ H+ + NADH + Indolepyruvate | cytosol | 1.1.1.110, 1.1.1.222 | NODE_16_26969_26049 | -
Phenyllactate:NAD+ oxidoreductase | NAD + PLCT ⇌ H+ + NADH + Phenylpyruvate | cytosol | 1.1.1.110, 1.1.1.222 | NODE_16_26969_26049 | -
Phenyllactate:NADP+ oxidoreductase | NADP + PLCT ⇌ H+ + NADPH + Phenylpyruvate | cytosol | 1.1.1.110, 1.1.1.222 | NODE_16_26969_26049 | -
4-hydroxyphenyllactate:NAD+ oxidoreductase | NAD + HPL ⇌ H+ + NADH + p-hydroxyphenylpyruvate | cytosol | 1.1.1.110, 1.1.1.222 | NODE_16_26969_26049 | -
(R)-3-(4-hydroxyphenyl)lactate:NAD+ 2-oxidoreductase | NAD + (R)-3-(4-Hydroxyphenyl)lactate ⇌ H+ + NADH + p-hydroxyphenylpyruvate | cytosol | 1.1.1.110, 1.1.1.222 | NODE_16_26969_26049 | -
4-Hydroxyphenyllactate:NADP+ oxidoreductase | NADP + HPL ⇌ H+ + NADPH + p-hydroxyphenylpyruvate | cytosol | 1.1.1.110, 1.1.1.222 | NODE_16_26969_26049 | -
(R)-3-(4-hydroxyphenyl)lactate:NADP+ 2-oxidoreductase | NADP + (R)-3-(4-Hydroxyphenyl)lactate ⇌ H+ + NADPH + p-hydroxyphenylpyruvate | cytosol | 1.1.1.110, 1.1.1.222 | NODE_16_26969_26049 | -
3-(aryl)acrylate reductase | (E)-Cinnamate + ETF-Reduced → H+ + ETF-Oxidized + Phenylpropanoate | cytosol | 1.3.8.15 | NODE_1_49846_48698 | -
3-(aryl)acrylate reductase | ETF-Reduced + (2E)-3-(1H-indol-3-yl)prop-2-enoate → H+ + ETF-Oxidized + 3-(1H-indol-3-yl)propanoate | cytosol | 1.3.8.15 | NODE_1_49846_48698 | -
3-(aryl)acrylate reductase | 4-Coumarate + ETF-Reduced → H+ + ETF-Oxidized + Phloretate | cytosol | 1.3.8.15 | NODE_1_49846_48698 | -

Genes: NODE_11_50737_51885, NODE_2_281645_282715, NODE_7_64082_65254, NODE_16_26969_26049, NODE_1_49846_48698

Subsystem: L-tyrosine degradation V (Stickland reaction)